Glycerol Metabolism III (sn-Glycero-3-Phosphoethanolamine) (PW535989)

Organism: Escherichia coli (strain 55989 / EAEC)
Category: Metabolic
Propagated by homology from PW000916

Summary
Glycerol metabolism starts with glycerol is introduced into the cytoplasm through a glycerol channel GlpF Glycerol is then phosphorylated through an ATP mediated glycerol kinase resulting in a Glycerol 3-phosphate. This compound can also be obtained through sn-glycero-3-phosphethanolamine reacting with water through a glycerophosphoryl diester phosphodiesterase producing a benzyl alcohol, a hydrogen ion and a glycerol 3-phosphate or the campound can be introduced into the cytoplasm through a glycerol-3-phosphate:phosphate antiporter. Glycerol 3-phosphate is then metabolized into a dihydroxyacetone phosphate in both aerobic or anaerobic conditions. In anaerobic conditions the metabolism is done through the reaction of glycerol 3-phosphate with a menaquinone mediated by a glycerol-3-phosphate dehydrogenase protein complex. In aerobic conditions, the metabolism is done through the reaction of glycerol 3-phosphate with ubiquinone mediated by a glycerol-3-phosphate dehydrogenase [NAD(P]+]. Dihydroxyacetone phosphate is then introduced into the fructose metabolism by turning a dihydroxyacetone into an isomer through a triosephosphate isomerase resulting in a D-glyceraldehyde 3-phosphate which in turn reacts with a phosphate through a NAD dependent Glyceraldehyde 3-phosphate dehydrogenase resulting in a glyceric acid 1,3-biphosphate. This compound is desphosphorylated by a phosphoglycerate kinase resulting in a 3-phosphoglyceric acid.This compound in turn can either react with a 2,3-bisphosphoglycerate-independent phosphoglycerate mutase or a 2,3-bisphosphoglycerate-independent phosphoglycerate mutase resulting in a 2-phospho-D-glyceric acid. This compound interacts with an enolase resulting in a phosphoenolpyruvic acid and water. Phosphoenolpyruvic acid can react either through a AMP driven phosphoenoylpyruvate synthase or a ADP driven pyruvate kinase protein complex resulting in a pyruvic acid. Pyruvic acid reacts with CoA through a NAD driven pyruvate dehydrogenase complex resulting in a carbon dioxide and a Acetyl-CoA which gets incorporated into the TCA cycle pathway.